One subsystem of L_lactis_310 (DriesClose/Validation-PaRMMoSaHN), a genome-scale metabolic model of an organism or community that the file does not name: 6 reactions and 2 genes.

- NAD + trans-4-Hydroxy-L-proline -> 2 H+ + NADH + 3-Hydroxy-L-1-pyrroline-5-carboxylate in the cytosol. trans-4-Hydroxy-L-proline:NAD+ 5-oxidoreductase (EC 1.5.1.2), encoded by MAHDIM_08485 or MAHDIM_10940.
- NADP + trans-4-Hydroxy-L-proline -> 2 H+ + NADPH + 3-Hydroxy-L-1-pyrroline-5-carboxylate in the cytosol. trans-4-Hydroxy-L-proline:NADP+ 5-oxidoreductase (EC 1.5.1.2), encoded by MAHDIM_08485 or MAHDIM_10940.
- L-Glutamate5-semialdehyde -> H2O + H+ + 1-Pyrroline-5-carboxylate in the cytosol. L-glutamate 5-semialdehyde dehydratase (spontaneous), no gene assigned.
- 2 H+ + NADH + 1-Pyrroline-5-carboxylate -> NAD + L-Proline in the cytosol. L-Proline:NAD+ 5-oxidoreductase (EC 1.5.1.2), encoded by MAHDIM_08485 or MAHDIM_10940.
- L-Proline + Ubiquinone-8 -> H+ + 1-Pyrroline-5-carboxylate + Ubiquinol-8 in the cytosol. proline oxidase (EC 1.5.1.2), encoded by MAHDIM_08485 or MAHDIM_10940.
- 2 H+ + NADPH + 1-Pyrroline-5-carboxylate -> NADP + L-Proline in the cytosol. L-Proline:NADP+ 5-oxidoreductase (EC 1.5.1.2), encoded by MAHDIM_08485 or MAHDIM_10940.

Genes: MAHDIM_08485, MAHDIM_10940

Subsystem: L-proline biosynthesis III